# Fatty acid metabolism - Borrelia lusitaniae
KEGG pathway blus01212
Organism: Borrelia lusitaniae (Prokaryotes > Bacteria > Spirochaetota > Borreliella)
Genes are placed on KEGG's reference pathway by orthology. The organism may not use every step.
Class: Pathway map

Reactions:
* 3-Oxohexanoyl-CoA <=> Butanoyl-CoA + Acetyl-CoA. Acetyl-CoA + Butanoyl-CoA <=> CoA + 3-Oxohexanoyl-CoA (R01177, EC 2.3.1.9). Catalysed by acetyl-CoA C-acetyltransferase: QIA24_01240.
* Acetoacetyl-CoA <=> Acetyl-CoA. 2 Acetyl-CoA <=> CoA + Acetoacetyl-CoA (R00238, EC 2.3.1.9). Catalysed by acetyl-CoA C-acetyltransferase: QIA24_01240.
* Hexadecanoic acid => Palmitoyl-CoA. ATP + Hexadecanoic acid + CoA <=> AMP + Palmitoyl-CoA + Diphosphate (R01280, EC 6.2.1.3). Catalysed by long-chain-fatty-acid---CoA ligase: QIA24_01380, QIA24_03660.

Modules complete in this genome:
* beta-Oxidation, acyl-CoA synthesis (M00086)
